iYali4_cobra (edkerk/YarrowiaLipolytica-GEM): Folate biosynthesis
Organism: Yarrowia lipolytica CLIB122
13 reactions and 9 genes.

- chorismate + L-glutamine → L-glutamate + 4-amino-4-deoxychorismate in the cytoplasm. 4-amino-4-deoxychorismate synthase (EC 2.6.1.85), encoded by YALI0A05379g.
- 4-amino-4-deoxychorismate → pyruvate + H+ + 4-aminobenzoate in the cytoplasm. 4-aminobenzoate synthase (EC 4.1.3.38), encoded by YALI0D16269g.
- L-glutamate + ATP + 7,8-dihydropteroate → H+ + phosphate + ADP + dihydrofolic acid in the cytoplasm. dihydrofolate synthase (EC 6.3.2.17), encoded by YALI0A10032g or YALI0E24497g.
- H+ + NADPH + dihydrofolic acid → NADP(+) + THF in the cytoplasm. dihydrofolate reductase (EC 1.5.1.3), encoded by YALI0C12771g.
- L-glutamate + ATP + THF ⇌ H+ + phosphate + ADP + 5,6,7,8-tetrahydrofolyl-L-glutamic acid in the cytoplasm. tetrahydrofolate:L-glutamate gamma-ligase (ADP-forming) (EC 6.3.2.17), encoded by YALI0A10032g or YALI0E24497g.
- H+ + NADPH + dihydrofolic acid → THF + NADP(+) in the mitochondrion. dihydrofolate reductase (EC 1.5.1.3), encoded by YALI0C12771g.
- 7,8-dihydroneopterin → 2-amino-6-(hydroxymethyl)-7,8-dihydropteridin-4-ol + glycolaldehyde in the mitochondrion. dihydroneopterin aldolase (EC 4.1.2.25), encoded by YALI0A02541g.
- 2-amino-6-(hydroxymethyl)-7,8-dihydropteridin-4-ol + ATP → H+ + (2-amino-4-hydroxy-7,8-dihydropteridin-6-yl)methyl trihydrogen diphosphate + AMP in the mitochondrion. 2-amino-4-hydroxy-6-hydroxymethyldihydropteridine diphosphokinase (EC 2.7.6.3), encoded by YALI0A02541g.
- (2-amino-4-hydroxy-7,8-dihydropteridin-6-yl)methyl trihydrogen diphosphate + 4-aminobenzoate → diphosphate + 7,8-dihydropteroate in the mitochondrion. dihydropteroate synthase (EC 2.5.1.15), encoded by YALI0A02541g.
- 2-amino-6-(hydroxymethyl)-7,8-dihydropteridin-4-ol + 4-aminobenzoate → H2O + 7,8-dihydropteroate in the mitochondrion. dihydropteroate synthase (EC 2.5.1.15), encoded by YALI0A02541g.
- H2O + 7,8-dihydroneopterin 3'-phosphate → phosphate + 7,8-dihydroneopterin in the cytoplasm. dihydroneopterin monophosphate dephosphorylase (EC 3.6.1.-), encoded by YALI0E33495g.
- H2O + GTP → H+ + formate + 7,8-dihydroneopterin 3'-triphosphate in the cytoplasm. GTP cyclohydrolase I (EC 3.5.4.16), encoded by YALI0A10310g.
- 3 H2O + 7,8-dihydroneopterin 3'-triphosphate → 2 H+ + 3 phosphate + 7,8-dihydroneopterin in the cytoplasm. alkaline phosphatase (dihydroneopterin) (EC 3.1.3.1), encoded by YALI0F16709g.